One subsystem of AGORA 1.03 Coprococcus comes ATCC 27758, a genome-scale metabolic model of Coprococcus comes ATCC 27758: 83 reactions and 7 genes.

1. 3-oxoacyl-[acyl-carrier-protein] synthase (n-C10:0), EC 2.3.1.86
   H+ + Malonyl-[acyl-carrier protein] + Octanoyl-ACP (n-C8:0ACP) -> 3-Oxodecanoyl-[acyl-carrier protein] + acyl carrier protein + CO2  (cytosol)
   Genes: 470146.3.peg.1940 and 470146.3.peg.1945

2. 3-oxoacyl-[acyl-carrier-protein] reductase (n-C10:0), EC 1.1.1.100, 2.3.1.-, 2.3.1.85
   3-Oxodecanoyl-[acyl-carrier protein] + H+ + NADPH <-> (R)-3-Hydroxydecanoyl-[acyl-carrier protein] + NADP+  (cytosol)
   Genes: 470146.3.peg.1362 or 470146.3.peg.1462 or 470146.3.peg.1944

3. 3-hydroxyacyl-[acyl-carrier-protein] dehydratase (n-C10:0), EC 2.3.1.-, 2.3.1.85, 2.3.1.86
   (R)-3-Hydroxydecanoyl-[acyl-carrier protein] -> H2O + trans-Dec-2-enoyl-[acyl-carrier protein]  (cytosol)
   Genes: 470146.3.peg.1947

4. acyl-[acyl-carrier-protein] synthetase  (n-C12:0), EC 6.2.1.
   acyl carrier protein + ATP + laurate -> AMP + Dodecanoyl-ACP (n-C12:0ACP) + Diphosphate  (cytosol)

5. 3-oxoacyl-[acyl-carrier-protein] synthase (n-C14:0), EC 2.3.1.86
   Dodecanoyl-ACP (n-C12:0ACP) + H+ + Malonyl-[acyl-carrier protein] -> 3-Oxotetradecanoyl-[acyl-carrier protein] + acyl carrier protein + CO2  (cytosol)
   Genes: 470146.3.peg.1940 and 470146.3.peg.1945

6. 3-oxoacyl-[acyl-carrier-protein] reductase (n-C14:0), EC 1.1.1.100, 2.3.1.-, 2.3.1.85
   3-Oxotetradecanoyl-[acyl-carrier protein] + H+ + NADPH <-> (R)-3-Hydroxytetradecanoyl-[acyl-carrier protein] + NADP+  (cytosol)
   Genes: 470146.3.peg.1362 or 470146.3.peg.1462 or 470146.3.peg.1944

7. 3-hydroxyacyl-[acyl-carrier-protein] dehydratase (n-C14:0), EC 2.3.1.-, 2.3.1.85, 2.3.1.86
   (R)-3-Hydroxytetradecanoyl-[acyl-carrier protein] -> H2O + trans-Tetradec-2-enoyl-[acyl-carrier protein]  (cytosol)
   Genes: 470146.3.peg.1947

8. 10-methyl-undecanoyl-ACPmalonyl-[acyl-carrier-protein] C-acyltransferase (decarboxylating)
   10-methyl-undecanoyl-ACP + H+ + Malonyl-[acyl-carrier protein] -> 12-methyl-3-oxo-tridecanoyl-ACP + acyl carrier protein + CO2  (cytosol)
   Genes: 470146.3.peg.1940 and 470146.3.peg.1945

9. 12-methyl-3-oxo-tridecanoyl-ACPNADP+ oxidoreductase
   12-methyl-3-oxo-tridecanoyl-ACP + H+ + NADPH <-> 12-methyl-3-hydroxy-tridecanoyl-ACP + NADP+  (cytosol)
   Genes: 470146.3.peg.1362 or 470146.3.peg.1462 or 470146.3.peg.1944

10. 12-methyl-3-hydroxy-tridecanoyl-ACP hydro-lyase
   12-methyl-3-hydroxy-tridecanoyl-ACP -> 12-methyl-trans-tridec-2-enoyl-ACP + H2O  (cytosol)
   Genes: 470146.3.peg.1947

11. 10-methyl-dodecanoyl-ACPmalonyl-[acyl-carrier-protein] C-acyltransferase (decarboxylating)
   10-methyl-dodecanoyl-ACP + H+ + Malonyl-[acyl-carrier protein] -> 12-methyl-3-oxo-tetra-decanoyl-ACP + acyl carrier protein + CO2  (cytosol)
   Genes: 470146.3.peg.1940 and 470146.3.peg.1945

12. 12-methyl-3-oxo-tetra-decanoyl-ACPNADP+ oxidoreductase
   12-methyl-3-oxo-tetra-decanoyl-ACP + H+ + NADPH <-> 12-methyl-3-hydroxy-tetra-decanoyl-ACP + NADP+  (cytosol)
   Genes: 470146.3.peg.1362 or 470146.3.peg.1462 or 470146.3.peg.1944

13. 12-methyl-3-hydroxy-tetra-decanoyl-ACP hydro-lyase
   12-methyl-3-hydroxy-tetra-decanoyl-ACP -> 12-methyl-trans-tetra-dec-2-enoyl-ACP + H2O  (cytosol)
   Genes: 470146.3.peg.1947

14. 11-methyl-dodecanoyl-ACPmalonyl-[acyl-carrier-protein] C-acyltransferase (decarboxylating)
   11-methyl-dodecanoyl-ACP + H+ + Malonyl-[acyl-carrier protein] -> 13-methyl-3-oxo-tetra-decanoyl-ACP + acyl carrier protein + CO2  (cytosol)
   Genes: 470146.3.peg.1940 and 470146.3.peg.1945

15. 13-methyl-3-oxo-tetra-decanoyl-ACPNADP+ oxidoreductase
   13-methyl-3-oxo-tetra-decanoyl-ACP + H+ + NADPH <-> 13-methyl-3-hydroxy-tetra-decanoyl-ACP + NADP+  (cytosol)
   Genes: 470146.3.peg.1362 or 470146.3.peg.1462 or 470146.3.peg.1944

16. 13-methyl-3-hydroxy-tetra-decanoyl-ACP hydro-lyase
   13-methyl-3-hydroxy-tetra-decanoyl-ACP -> 13-methyl-trans-tetra-dec-2-enoyl-ACP + H2O  (cytosol)
   Genes: 470146.3.peg.1947

17. 3-oxoacyl-[acyl-carrier-protein] synthase (n-C12:0), EC 2.3.1.86
   Decanoyl-ACP (n-C10:0ACP) + H+ + Malonyl-[acyl-carrier protein] -> 3-Oxododecanoyl-[acyl-carrier protein] + acyl carrier protein + CO2  (cytosol)
   Genes: 470146.3.peg.1940 and 470146.3.peg.1945

18. 3-oxoacyl-[acyl-carrier-protein] reductase (n-C12:0), EC 1.1.1.100, 2.3.1.-, 2.3.1.85
   3-Oxododecanoyl-[acyl-carrier protein] + H+ + NADPH <-> (R)-3-Hydroxydodecanoyl-[acyl-carrier protein] + NADP+  (cytosol)
   Genes: 470146.3.peg.1362 or 470146.3.peg.1462 or 470146.3.peg.1944

19. 3-hydroxyacyl-[acyl-carrier-protein] dehydratase (n-C12:0), EC 2.3.1.-, 2.3.1.85, 2.3.1.86
   (R)-3-Hydroxydodecanoyl-[acyl-carrier protein] -> H2O + trans-Dodec-2-enoyl-[acyl-carrier protein]  (cytosol)
   Genes: 470146.3.peg.1947

20. 12-methyl-tridecanoyl-ACPmalonyl-[acyl-carrier-protein] C-acyltransferase (decarboxylating)
   12-methyl-tridecanoyl-ACP + H+ + Malonyl-[acyl-carrier protein] -> 14-methyl-3-oxo-pentadecanoyl-ACP + acyl carrier protein + CO2  (cytosol)
   Genes: 470146.3.peg.1940 and 470146.3.peg.1945

21. 14-methyl-3-oxo-pentadecanoyl-ACPNADP+ oxidoreductase
   14-methyl-3-oxo-pentadecanoyl-ACP + H+ + NADPH <-> 14-methyl-3-hydroxy-pentadecanoyl-ACP + NADP+  (cytosol)
   Genes: 470146.3.peg.1362 or 470146.3.peg.1462 or 470146.3.peg.1944

22. 14-methyl-3-hydroxy-pentadecanoyl-ACP hydro-lyase
   14-methyl-3-hydroxy-pentadecanoyl-ACP -> 14-methyl-trans-pentadec-2-enoyl-ACP + H2O  (cytosol)
   Genes: 470146.3.peg.1947

23. 12-methyl-tetra-decanoyl-ACPmalonyl-[acyl-carrier-protein] C-acyltransferase (decarboxylating)
   12-methyl-tetra-decanoyl-ACP + H+ + Malonyl-[acyl-carrier protein] -> 14-methyl-3-oxo-hexa-decanoyl-ACP + acyl carrier protein + CO2  (cytosol)
   Genes: 470146.3.peg.1940 and 470146.3.peg.1945

24. 14-methyl-3-oxo-hexa-decanoyl-ACPNADP+ oxidoreductase
   14-methyl-3-oxo-hexa-decanoyl-ACP + H+ + NADPH <-> 14-methyl-3-hydroxy-hexa-decanoyl-ACP + NADP+  (cytosol)
   Genes: 470146.3.peg.1362 or 470146.3.peg.1462 or 470146.3.peg.1944

25. 14-methyl-3-hydroxy-hexa-decanoyl-ACP hydro-lyase
   14-methyl-3-hydroxy-hexa-decanoyl-ACP -> 14-methyl-trans-hexa-dec-2-enoyl-ACP + H2O  (cytosol)
   Genes: 470146.3.peg.1947

26. 13-methyl-tetra-decanoyl-ACPmalonyl-[acyl-carrier-protein] C-acyltransferase (decarboxylating)
   13-methyl-tetra-decanoyl-ACP + H+ + Malonyl-[acyl-carrier protein] -> 15-methyl-3-oxo-hexa-decanoyl-ACP + acyl carrier protein + CO2  (cytosol)
   Genes: 470146.3.peg.1940 and 470146.3.peg.1945

27. 15-methyl-3-oxo-hexa-decanoyl-ACPNADP+ oxidoreductase
   15-methyl-3-oxo-hexa-decanoyl-ACP + H+ + NADPH <-> 15-methyl-3-hydroxy-hexa-decanoyl-ACP + NADP+  (cytosol)
   Genes: 470146.3.peg.1362 or 470146.3.peg.1462 or 470146.3.peg.1944

28. 15-methyl-3-hydroxy-hexa-decanoyl-ACP hydro-lyase
   15-methyl-3-hydroxy-hexa-decanoyl-ACP -> 15-methyl-trans-hexa-dec-2-enoyl-ACP + H2O  (cytosol)
   Genes: 470146.3.peg.1947

29. 3-oxoacyl-[acyl-carrier-protein] synthase (n-C16:0), EC 2.3.1.86
   H+ + Malonyl-[acyl-carrier protein] + Myristoyl-ACP (n-C14:0ACP) -> 3-Oxohexadecanoyl-[acyl-carrier protein] + acyl carrier protein + CO2  (cytosol)
   Genes: 470146.3.peg.1940 and 470146.3.peg.1945

30. 3-oxoacyl-[acyl-carrier-protein] reductase (n-C16:0), EC 1.1.1.100, 2.3.1.-, 2.3.1.85
   3-Oxohexadecanoyl-[acyl-carrier protein] + H+ + NADPH <-> R-3-hydroxypalmitoyl-[acyl-carrier protein] + NADP+  (cytosol)
   Genes: 470146.3.peg.1362 or 470146.3.peg.1462 or 470146.3.peg.1944

31. 3-hydroxyacyl-[acyl-carrier-protein] dehydratase (n-C16:0), EC 2.3.1.-, 2.3.1.85, 2.3.1.86
   R-3-hydroxypalmitoyl-[acyl-carrier protein] -> H2O + trans-Hexadec-2-enoyl-[acyl-carrier protein]  (cytosol)
   Genes: 470146.3.peg.1947

32. 3-oxoacyl-[acyl-carrier-protein] synthase (n-C18:0), EC 2.3.1.41
   H+ + Malonyl-[acyl-carrier protein] + Palmitoyl-ACP (n-C16:0ACP) -> 3-Oxooctadecanoyl-[acyl-carrier protein] + acyl carrier protein + CO2  (cytosol)
   Genes: 470146.3.peg.1940 and 470146.3.peg.1945

33. 3-oxoacyl-[acyl-carrier-protein] reductase (n-C18:0), EC 1.1.1.100
   3-Oxooctadecanoyl-[acyl-carrier protein] + H+ + NADPH <-> (R)-3-Hydroxyoctadecanoyl-[acyl-carrier protein] + NADP+  (cytosol)
   Genes: 470146.3.peg.1362 or 470146.3.peg.1462 or 470146.3.peg.1944

34. 3-hydroxyacyl-[acyl-carrier-protein] dehydratase (n-C18:0), EC 2.3.1.-, 4.2.1.-, 4.2.1.61
   (R)-3-Hydroxyoctadecanoyl-[acyl-carrier protein] -> H2O + trans-octadec-2-enoyl-[acyl-carrier protein]  (cytosol)
   Genes: 470146.3.peg.1947

35. 2-methylpropionyl-ACPmalonyl-[acyl-carrier-protein] C-acyltransferase (decarboxylating)
   2-methylpropionyl-ACP,isobutyryl-ACP + H+ + Malonyl-[acyl-carrier protein] -> 4-methyl-3-oxo-pentanoyl-ACP + acyl carrier protein + CO2  (cytosol)
   Genes: 470146.3.peg.1940 and 470146.3.peg.1945

36. 4-methyl-3-oxo-pentanoyl-ACPNADP+ oxidoreductase
   4-methyl-3-oxo-pentanoyl-ACP + H+ + NADPH <-> 4-methyl-3-hydroxy-pentanoyl-ACP + NADP+  (cytosol)
   Genes: 470146.3.peg.1362 or 470146.3.peg.1462 or 470146.3.peg.1944

37. 4-methyl-3-hydroxy-pentanoyl-ACP hydro-lyase
   4-methyl-3-hydroxy-pentanoyl-ACP -> 4-methyl-trans-pent-2-enoyl-ACP + H2O  (cytosol)
   Genes: 470146.3.peg.1947

38. 3-methylbutanoyl-ACPmalonyl-[acyl-carrier-protein] C-acyltransferase (decarboxylating)
   3-methylbutanoyl-ACP,isovaleryl-ACP + H+ + Malonyl-[acyl-carrier protein] -> 5-methyl-3-oxo-hexanoyl-ACP + acyl carrier protein + CO2  (cytosol)
   Genes: 470146.3.peg.1940 and 470146.3.peg.1945

39. 5-methyl-3-oxo-hexanoyl-ACPNADP+ oxidoreductase
   5-methyl-3-oxo-hexanoyl-ACP + H+ + NADPH <-> 5-methyl-3-hydroxy-hexanoyl-ACP + NADP+  (cytosol)
   Genes: 470146.3.peg.1362 or 470146.3.peg.1462 or 470146.3.peg.1944

40. 5-methyl-3-hydroxy-hexanoyl-ACP hydro-lyase
   5-methyl-3-hydroxy-hexanoyl-ACP -> 5-methyl-trans-hex-2-enoyl-ACP + H2O  (cytosol)
   Genes: 470146.3.peg.1947

41. 4-methyl-3-oxo-hexanoyl-ACPmalonyl-[acyl-carrier-protein] C-acyltransferase (decarboxylating)
   2-methylbutanoyl-ACP,2-methylbutyryl-ACP + H+ + Malonyl-[acyl-carrier protein] -> 4-methyl-3-oxo-hexanoyl-ACP + acyl carrier protein + CO2  (cytosol)
   Genes: 470146.3.peg.1940 and 470146.3.peg.1945

42. 4-methyl-3-oxo-hexanoyl-ACPNADP+ oxidoreductase
   4-methyl-3-oxo-hexanoyl-ACP + H+ + NADPH <-> 4-methyl-3-hydroxy-hexanoyl-ACP + NADP+  (cytosol)
   Genes: 470146.3.peg.1362 or 470146.3.peg.1462 or 470146.3.peg.1944

43. 4-methyl-3-hydroxy-hexanoyl-ACP hydro-lyase
   4-methyl-3-hydroxy-hexanoyl-ACP -> 4-methyl-trans-hex-2-enoyl-ACP + H2O  (cytosol)
   Genes: 470146.3.peg.1947

44. 4-methyl-pentanoyl-ACPmalonyl-[acyl-carrier-protein] C-acyltransferase (decarboxylating)
   4-methyl-pentanoyl-ACP + H+ + Malonyl-[acyl-carrier protein] -> 6-methyl-3-oxo-heptanoyl-ACP + acyl carrier protein + CO2  (cytosol)
   Genes: 470146.3.peg.1940 and 470146.3.peg.1945

45. 6-methyl-3-oxo-heptanoyl-ACPNADP+ oxidoreductase
   6-methyl-3-oxo-heptanoyl-ACP + H+ + NADPH <-> 6-methyl-3-hydroxy-heptanoyl-ACP + NADP+  (cytosol)
   Genes: 470146.3.peg.1362 or 470146.3.peg.1462 or 470146.3.peg.1944

46. 6-methyl-3-hydroxy-heptanoyl-ACP hydro-lyase
   6-methyl-3-hydroxy-heptanoyl-ACP -> 6-methyl-trans-hept-2-enoyl-ACP + H2O  (cytosol)
   Genes: 470146.3.peg.1947

47. 4-methyl-hexanoyl-ACPmalonyl-[acyl-carrier-protein] C-acyltransferase (decarboxylating)
   4-methyl-hexanoyl-ACP + H+ + Malonyl-[acyl-carrier protein] -> 6-methyl-3-oxo-octanoyl-ACP + acyl carrier protein + CO2  (cytosol)
   Genes: 470146.3.peg.1940 and 470146.3.peg.1945

48. 6-methyl-3-oxo-octanoyl-ACPNADP+ oxidoreductase
   6-methyl-3-oxo-octanoyl-ACP + H+ + NADPH <-> 6-methyl-3-hydroxy-octanoyl-ACP + NADP+  (cytosol)
   Genes: 470146.3.peg.1362 or 470146.3.peg.1462 or 470146.3.peg.1944

49. 6-methyl-3-hydroxy-octanoyl-ACP hydro-lyase
   6-methyl-3-hydroxy-octanoyl-ACP -> 6-methyl-trans-oct-2-enoyl-ACP + H2O  (cytosol)
   Genes: 470146.3.peg.1947

50. 5-methyl-hexanoyl-ACPmalonyl-[acyl-carrier-protein] C-acyltransferase (decarboxylating)
   5-methyl-hexanoyl-ACP + H+ + Malonyl-[acyl-carrier protein] -> 7-methyl-3-oxo-octanoyl-ACP + acyl carrier protein + CO2  (cytosol)
   Genes: 470146.3.peg.1940 and 470146.3.peg.1945

51. 7-methyl-3-oxo-octanoyl-ACPNADP+ oxidoreductase
   7-methyl-3-oxo-octanoyl-ACP + H+ + NADPH <-> 7-methyl-3-hydroxy-octanoyl-ACP + NADP+  (cytosol)
   Genes: 470146.3.peg.1362 or 470146.3.peg.1462 or 470146.3.peg.1944

52. 7-methyl-3-hydroxy-octanoyl-ACP hydro-lyase
   7-methyl-3-hydroxy-octanoyl-ACP -> 7-methyl-trans-oct-2-enoyl-ACP + H2O  (cytosol)
   Genes: 470146.3.peg.1947

53. 3-oxoacyl-[acyl-carrier-protein] synthase (n-C6:0), EC 2.3.1.86
   Butyryl-ACP (n-C4:0ACP) + H+ + Malonyl-[acyl-carrier protein] -> 3-Oxohexanoyl-[acyl-carrier protein] + acyl carrier protein + CO2  (cytosol)
   Genes: 470146.3.peg.1940 and 470146.3.peg.1945

54. 3-oxoacyl-[acyl-carrier-protein] reductase (n-C6:0), EC 1.1.1.100, 2.3.1.-, 2.3.1.85
   3-Oxohexanoyl-[acyl-carrier protein] + H+ + NADPH <-> (R)-3-Hydroxyhexanoyl-[acyl-carrier protein] + NADP+  (cytosol)
   Genes: 470146.3.peg.1362 or 470146.3.peg.1462 or 470146.3.peg.1944

55. 3-hydroxyacyl-[acyl-carrier-protein] dehydratase (n-C6:0), EC 2.3.1.-, 2.3.1.85, 2.3.1.86
   (R)-3-Hydroxyhexanoyl-[acyl-carrier protein] -> H2O + trans-Hex-2-enoyl-[acyl-carrier protein]  (cytosol)
   Genes: 470146.3.peg.1947

56. 6-methyl-heptanoyl-ACPmalonyl-[acyl-carrier-protein] C-acyltransferase (decarboxylating)
   6-methyl-heptanoyl-ACP + H+ + Malonyl-[acyl-carrier protein] -> 8-methyl-3-oxo-nonanoyl-ACP + acyl carrier protein + CO2  (cytosol)
   Genes: 470146.3.peg.1940 and 470146.3.peg.1945

57. 8-methyl-3-oxo-nonanoyl-ACPNADP+ oxidoreductase
   8-methyl-3-oxo-nonanoyl-ACP + H+ + NADPH <-> 8-methyl-3-hydroxy-nonanoyl-ACP + NADP+  (cytosol)
   Genes: 470146.3.peg.1362 or 470146.3.peg.1462 or 470146.3.peg.1944

58. 8-methyl-3-hydroxy-nonanoyl-ACP hydro-lyase
   8-methyl-3-hydroxy-nonanoyl-ACP -> 8-methyl-trans-non-2-enoyl-ACP + H2O  (cytosol)
   Genes: 470146.3.peg.1947

59. 6-methyl-octanoyl-ACPmalonyl-[acyl-carrier-protein] C-acyltransferase (decarboxylating)
   6-methyl-octanoyl-ACP + H+ + Malonyl-[acyl-carrier protein] -> 8-methyl-3-oxo-decanoyl-ACP + acyl carrier protein + CO2  (cytosol)
   Genes: 470146.3.peg.1940 and 470146.3.peg.1945

60. 8-methyl-3-oxo-decanoyl-ACPNADP+ oxidoreductase
   8-methyl-3-oxo-decanoyl-ACP + H+ + NADPH <-> 8-methyl-3-hydroxy-decanoyl-ACP + NADP+  (cytosol)
   Genes: 470146.3.peg.1362 or 470146.3.peg.1462 or 470146.3.peg.1944

61. 8-methyl-3-hydroxy-decanoyl-ACP hydro-lyase
   8-methyl-3-hydroxy-decanoyl-ACP -> 8-methyl-trans-dec-2-enoyl-ACP + H2O  (cytosol)
   Genes: 470146.3.peg.1947

62. 7-methyl-octanoyl-ACPmalonyl-[acyl-carrier-protein] C-acyltransferase (decarboxylating)
   7-methyl-octanoyl-ACP + H+ + Malonyl-[acyl-carrier protein] -> 9-methyl-3-oxo-decanoyl-ACP + acyl carrier protein + CO2  (cytosol)
   Genes: 470146.3.peg.1940 and 470146.3.peg.1945

63. 9-methyl-3-oxo-decanoyl-ACPNADP+ oxidoreductase
   9-methyl-3-oxo-decanoyl-ACP + H+ + NADPH <-> 9-methyl-3-hydroxy-decanoyl-ACP + NADP+  (cytosol)
   Genes: 470146.3.peg.1362 or 470146.3.peg.1462 or 470146.3.peg.1944

64. 9-methyl-3-hydroxy-decanoyl-ACP hydro-lyase
   9-methyl-3-hydroxy-decanoyl-ACP -> 9-methyl-trans-dec-2-enoyl-ACP + H2O  (cytosol)
   Genes: 470146.3.peg.1947

65. 3-oxoacyl-[acyl-carrier-protein] synthase (n-C8:0), EC 2.3.1.86
   H+ + Hexanoyl-ACP (n-C6:0ACP) + Malonyl-[acyl-carrier protein] -> 3-Oxooctanoyl-[acyl-carrier protein] + acyl carrier protein + CO2  (cytosol)
   Genes: 470146.3.peg.1940 and 470146.3.peg.1945

66. 3-oxoacyl-[acyl-carrier-protein] reductase (n-C8:0), EC 1.1.1.100, 2.3.1.-, 2.3.1.85
   3-Oxooctanoyl-[acyl-carrier protein] + H+ + NADPH <-> (R)-3-Hydroxyoctanoyl-[acyl-carrier protein] + NADP+  (cytosol)
   Genes: 470146.3.peg.1362 or 470146.3.peg.1462 or 470146.3.peg.1944

67. 3-hydroxyacyl-[acyl-carrier-protein] dehydratase (n-C8:0), EC 2.3.1.-, 2.3.1.85, 2.3.1.86
   (R)-3-Hydroxyoctanoyl-[acyl-carrier protein] -> H2O + trans-Oct-2-enoyl-[acyl-carrier protein]  (cytosol)
   Genes: 470146.3.peg.1947

68. 8-methyl-decanoyl-ACPmalonyl-[acyl-carrier-protein] C-acyltransferase (decarboxylating)
   8-methyl-decanoyl-ACP + H+ + Malonyl-[acyl-carrier protein] -> 10-methyl-3-oxo-dodecanoyl-ACP + acyl carrier protein + CO2  (cytosol)
   Genes: 470146.3.peg.1940 and 470146.3.peg.1945

69. 10-methyl-3-oxo-dodecanoyl-ACPNADP+ oxidoreductase
   10-methyl-3-oxo-dodecanoyl-ACP + H+ + NADPH <-> 10-methyl-3-hydroxy-dodecanoyl-ACP + NADP+  (cytosol)
   Genes: 470146.3.peg.1362 or 470146.3.peg.1462 or 470146.3.peg.1944

70. 10-methyl-3-hydroxy-dodecanoyl-ACP hydro-lyase
   10-methyl-3-hydroxy-dodecanoyl-ACP -> 10-methyl-trans-dodec-2-enoyl-ACP + H2O  (cytosol)
   Genes: 470146.3.peg.1947

71. 8-methyl-nonanoyl-ACPmalonyl-[acyl-carrier-protein] C-acyltransferase (decarboxylating)
   8-methyl-nonanoyl-ACP + H+ + Malonyl-[acyl-carrier protein] -> 10-methyl-3-oxo-undecanoyl-ACP + acyl carrier protein + CO2  (cytosol)
   Genes: 470146.3.peg.1940 and 470146.3.peg.1945

72. 10-methyl-3-oxo-undecanoyl-ACPNADP+ oxidoreductase
   10-methyl-3-oxo-undecanoyl-ACP + H+ + NADPH <-> 10-methyl-3-hydroxy-undecanoyl-ACP + NADP+  (cytosol)
   Genes: 470146.3.peg.1362 or 470146.3.peg.1462 or 470146.3.peg.1944

73. 10-methyl-3-hydroxy-undecanoyl-ACP hydro-lyase
   10-methyl-3-hydroxy-undecanoyl-ACP -> 10-methyl-trans-undec-2-enoyl-ACP + H2O  (cytosol)
   Genes: 470146.3.peg.1947

74. 9-methyl-decanoyl-ACPmalonyl-[acyl-carrier-protein] C-acyltransferase (decarboxylating)
   9-methyl-decanoyl-ACP + H+ + Malonyl-[acyl-carrier protein] -> 11-methyl-3-oxo-dodecanoyl-ACP + acyl carrier protein + CO2  (cytosol)
   Genes: 470146.3.peg.1940 and 470146.3.peg.1945

75. 11-methyl-3-oxo-dodecanoyl-ACPNADP+ oxidoreductase
   11-methyl-3-oxo-dodecanoyl-ACP + H+ + NADPH <-> 11-methyl-3-hydroxy-dodecanoyl-ACP + NADP+  (cytosol)
   Genes: 470146.3.peg.1362 or 470146.3.peg.1462 or 470146.3.peg.1944

76. 11-methyl-3-hydroxy-dodecanoyl-ACP hydro-lyase
   11-methyl-3-hydroxy-dodecanoyl-ACP -> 11-methyl-trans-dodec-2-enoyl-ACP + H2O  (cytosol)
   Genes: 470146.3.peg.1947

77. 3-hydroxyacyl-CoA ((R)-3-hydroxybutanoyl-CoA)
   (R)-3-hydroxybutanoyl-CoA(4-) <-> crotonoyl-CoA(4-) + H2O  (cytosol)
   Genes: 470146.3.peg.1560

78. 3-hydroxyacyl-CoA dehydratase (3-hydroxybutanoyl-CoA), EC 4.2.1.150, 4.2.1.17, 4.2.1.55
   (S)-3-hydroxybutanoyl-CoA(4-) <-> crotonoyl-CoA(4-) + H2O  (cytosol)

79. 3-hydroxyacyl-CoA dehydrogenase (acetoacetyl-CoA), EC 1.1.1.35
   Acetoacetyl-CoA + H+ + NADH <-> (S)-3-hydroxybutanoyl-CoA(4-) + NAD+  (cytosol)

80. beta-ketoacyl-ACP synthase, EC 2.3.1.-, 2.3.1.179, 2.3.1.180
   Acetyl-ACP + H+ + Malonyl-[acyl-carrier protein] -> acyl carrier protein + Acetoacetyl-ACP + CO2  (cytosol)
   Genes: 470146.3.peg.1940 and 470146.3.peg.1945

81. 3-oxoacyl-[acyl-carrier-protein] reductase (n-C4:0), EC 1.1.1.100
   Acetoacetyl-ACP + H+ + NADPH <-> (3R)-3-Hydroxyacyl-[acyl-carrier protein] + NADP+  (cytosol)
   Genes: 470146.3.peg.1362 or 470146.3.peg.1462 or 470146.3.peg.1944

82. 3-hydroxyacyl-[acyl-carrier-protein] dehydratase (n-C4:0), EC 4.2.1.58
   (3R)-3-Hydroxyacyl-[acyl-carrier protein] -> But-2-enoyl-[acyl-carrier protein] + H2O  (cytosol)
   Genes: 470146.3.peg.1947

83. 3-hydroxy-palmetoyl-ACP synthesis
   2 H+ + Malonyl-[acyl-carrier protein] + Myristoyl-ACP (n-C14:0ACP) + NADPH -> R-3-hydroxypalmitoyl-[acyl-carrier protein] + acyl carrier protein + CO2 + NADP+  (cytosol)

Subsystem: Fatty acid synthesis